Cardiolipin Biosynthesis CL(16:0/18:4(6Z,9Z,12Z,15Z)/20:5(5Z,8Z,11Z,14Z,17Z)/18:4(6Z,9Z,12Z,15Z)) (SMP0243798)

Organism: Homo sapiens
Category: Metabolic

Reactions among these elements
1. Dihydroxyacetone phosphate + NADH => Glycerol 3-phosphate + NAD; enzyme: Glycerol-3-phosphate dehydrogenase [NAD(+)], cytoplasmic (GPD1)
2. LysoPA(16:0/0:0) + Stearidonoyl-CoA => Coenzyme A + PA(16:0/18:4(6Z,9Z,12Z,15Z)); enzyme: 1-Acyl-sn-glycerol-3-phosphate acyltransferase epsilon

Proteins
Glycerol-3-phosphate dehydrogenase [NAD(+)], cytoplasmic (GPD1, P21695); 1-Acyl-sn-glycerol-3-phosphate acyltransferase epsilon (AGPAT5, Q9NUQ2); Phosphatidate cytidylyltransferase 2 (CDS2, O95674); CDP-diacylglycerol--glycerol-3-phosphate 3-phosphatidyltransferase, mitochondrial (PGS1, Q32NB8); Phosphatidylglycerophosphatase and protein-tyrosine phosphatase 1 (PTPMT1, Q8WUK0); Cardiolipin synthase (CRLS1, Q9UJA2); Glycerol-3-phosphate acyltransferase

Genes in the diagram
GPAM

Metabolites
Coenzyme A; Cytidine monophosphate; Cytidine triphosphate; Dihydroxyacetone phosphate; Glycerol 3-phosphate; Hydrogen Ion; LysoPA(16:0/0:0); NAD; NADH; PA(16:0/18:4(6Z,9Z,12Z,15Z)); PG(16:0/16:0); Phosphate; Pyrophosphate; Stearidonoyl-CoA; Water

Summary
Cardiolipin (CL) is an important component of the inner mitochondrial membrane where it constitutes about 20% of the total lipid composition. It is essential for the optimal function of numerous enzymes that are involved in mitochondrial energy metabolism (Wikipedia). Cardiolipin biosynthesis occurs mainly in the mitochondria, but there also exists an alternative synthesis route for CDP-diacylglycerol that takes place in the endoplasmic reticulum. This second route may supplement this pathway. All membrane-localized enzymes are coloured dark green in the image. First, dihydroxyacetone phosphate (or glycerone phosphate) from glycolysis is used by the cytosolic enzyme glycerol-3-phosphate dehydrogenase [NAD(+)] to synthesize sn-glycerol 3-phosphate. Second, the mitochondrial outer membrane enzyme glycerol-3-phosphate acyltransferase esterifies an acyl-group to the sn-1 position of sn-glycerol 3-phosphate to form 1-acyl-sn-glycerol 3-phosphate (lysophosphatidic acid or LPA). Third, the enzyme 1-acyl-sn-glycerol-3-phosphate acyltransferase converts LPA into phosphatidic acid (PA or 1,2-diacyl-sn-glycerol 3-phosphate) by esterifying an acyl-group to the sn-2 position of the glycerol backbone. PA is then transferred to the inner mitochondrial membrane to continue cardiolipin synthesis. Fourth, magnesium-dependent phosphatidate cytidylyltransferase catalyzes the conversion of PA into CDP-diacylglycerol. Fifth, CDP-diacylglycerol--glycerol-3-phosphate 3-phosphatidyltransferase synthesizes phosphatidylglycerophosphate (PGP). Sixth, phosphatidylglycerophosphatase and protein-tyrosine phosphatase dephosphorylates PGP to form phosphatidylglycerol (PG). Last, cardiolipin synthase catalyzes the synthesis of cardiolipin by transferring a phosphatidyl group from a second CDP-diacylglycerol to PG. It requires a divalent metal cation cofactor.

References
PMID 16678169, PMID 21173190, PMID 22409430, PMID 18238778, PMID 16460752, PMID 24549054, PMID 7772607, PMID 14702039, PMID 17974005